One subsystem of EMBL GEMs Lactobacillus brevis ATCC 367, a genome-scale metabolic model of Lactobacillus brevis ATCC 367: 4 reactions and 3 genes.
The model file names no subsystems; reactions are grouped by the subsystem or pathway that their identifiers have in BiGG, VMH, KEGG or MetaCyc, so a group may be only a fragment of its pathway.

- DCMP + H+ + H2O <-> DUMP + Ammonium in the cytosol. DCMP deaminase (EC 3.5.4.12), encoded by WP_011668067.1.
- Cytosine + Alpha-D-Ribose 1-phosphate -> Cytidine + Phosphate in the cytosol. Pyrimidine-nucleoside phosphorylase (cytosine) (EC 2.4.2.2), encoded by DQN51_RS08345 [WP_011668294_1].
- Cytidine + ITP -> CMP + H+ + IDP in the cytosol. ITP:cytidine 5'-phosphotransferase (EC 2.7.1.48), encoded by WP_011667730.1.
- ITP + Uridine -> H+ + IDP + UMP in the cytosol. Uridine kinase (ITP:Uridine) (EC 2.7.1.48), encoded by WP_011667730.1.

Genes: WP_011668067.1, WP_011667730.1, DQN51_RS08345

Subsystem: Pyrimidine metabolism